Purine metabolism in Actinomyces sp. oral taxon 448
Subsystem of 712124.0 (lanl/friendlyNets), a genome-scale metabolic model of Actinomyces sp. oral taxon 448. It holds 65 reactions and 53 genes.
The model file names no subsystems; reactions are grouped by the subsystem or pathway that their identifiers have in BiGG, VMH, KEGG or MetaCyc, so a group may be only a fragment of its pathway.

1. XTP pyrophosphohydrolase (rxn01962_c0), EC 3.6.1.-, 3.6.1.19, 3.6.1.66
   XTP + H2O -> XMP + PPi + 2 H+  (cytosol)
   Genes: EGQ73467.1

2. Xanthosine-5'-phosphate:L-glutamine amido-ligase (AMP-forming) (rxn00917_c0), EC 6.3.5.2
   H2O + ATP + L-Glutamine + XMP -> PPi + AMP + L-Glutamate + 3 H+ + GMP  (cytosol)
   Genes: EGQ74339.1 or EGQ74339.1

3. Guanosine 5'-monophosphate phosphohydrolase (rxn00913_c0), EC 3.1.3.5
   GMP + H2O -> Guanosine + Phosphate  (cytosol)
   Genes: EGQ74889.1 or EGQ72732.1

4. guanosine:phosphate alpha-D-ribosyltransferase (rxn01548_c0), EC 2.4.2.1, 2.4.2.15
   Phosphate + Guanosine <-> Guanine + Ribose 1-phosphate  (cytosol)
   Genes: EGQ73359.1

5. GMP:diphosphate 5-phospho-alpha-D-ribosyltransferase (rxn00915_c0), EC 2.4.2.22, 2.4.2.7, 2.4.2.8
   PRPP + Guanine -> PPi + H+ + GMP  (cytosol)
   Genes: EGQ75586.1 or EGQ74779.1

6. ATP:GMP phosphotransferase (rxn00239_c0), EC 2.7.4.8
   ATP + H+ + GMP <-> ADP + GDP  (cytosol)
   Genes: EGQ73674.1

7. Deoxyguanosine:orthophosphate ribosyltransferase (rxn01446_c0), EC 2.4.2.1, 2.4.2.4
   Phosphate + Deoxyguanosine <-> Guanine + deoxyribose-1-phosphate  (cytosol)
   Genes: EGQ73359.1

8. Guanosine ribohydrolase (rxn01226_c0), EC 3.2.2.1, 3.2.2.8
   H2O + Guanosine <-> D-Ribose + Guanine  (cytosol)
   Genes: EGQ75919.1 or EGQ76077.1

9. Adenosine ribohydrolase (rxn00927_c0), EC 3.2.2.1, 3.2.2.7, 3.2.2.8
   Adenosine + H2O <-> D-Ribose + Adenine  (cytosol)
   Genes: EGQ76079.1 or EGQ75166.1 or EGQ75918.1

10. Xanthosine ribohydrolase (rxn01545_c0), EC 3.2.2.1, 3.2.2.8
   Xanthosine + H2O <-> XAN + D-Ribose  (cytosol)
   Genes: EGQ75919.1 or EGQ76077.1

11. Inosine ribohydrolase (rxn01299_c0), EC 3.2.2.1, 3.2.2.2, 3.2.2.8
   H2O + Inosine <-> D-Ribose + HYXN  (cytosol)
   Genes: EGQ75919.1 or EGQ76077.1 or EGQ76079.1 or EGQ75166.1 or EGQ75918.1

12. IMP:diphosphate phospho-D-ribosyltransferase (rxn00836_c0), EC 2.4.2.8
   PRPP + HYXN -> IMP + PPi + H+  (cytosol)
   Genes: EGQ74779.1

13. IMP:L-aspartate ligase (GDP-forming) (rxn00838_c0), EC 6.3.4.4
   GTP + L-Aspartate + IMP -> Phosphate + GDP + 2 H+ + Adenylosuccinate  (cytosol)
   Genes: EGQ74868.1

14. N6-(1,2-dicarboxyethyl)AMP AMP-lyase (fumarate-forming) (rxn00800_c0), EC 4.3.2.2
   Adenylosuccinate <-> Fumarate + AMP  (cytosol)
   Genes: EGQ75409.1 or EGQ75409.1

15. 1-(5'-Phosphoribosyl)-5-amino-4-(N-succinocarboxamide)-imidazole AMP-lyase (rxn03136_c0), EC 4.3.2.2
   SAICAR <-> H+ + Fumarate + AICAR  (cytosol)
   Genes: EGQ75409.1

16. 1-(5'-Phosphoribosyl)-5-amino-4-imidazolecarboxamide:pyrophosphate phosphoribosyltransferase (rxn03039_c0), EC 2.4.2.7
   AICAR + PPi + H+ <-> 5-Amino-4-imidazolecarboxyamide + PRPP  (cytosol)
   Genes: EGQ73727.1

17. AMP:diphosphate phospho-D-ribosyltransferase (rxn00139_c0), EC 2.4.2.7, 2.4.2.8
   PRPP + Adenine -> PPi + AMP + H+  (cytosol)
   Genes: EGQ73727.1

18. 5-phosphoribosylamine:diphosphate phospho-alpha-D-ribosyltransferase (glutamate-amidating) (rxn00790_c0), EC 2.4.2.14
   H2O + L-Glutamine + PRPP -> 5-Phosphoribosylamine + PPi + L-Glutamate + H+  (cytosol)
   Genes: EGQ74894.1

19. 5-Phospho-D-ribosylamine:glycine ligase (ADP-forming) (rxn02895_c0), EC 6.3.4.13
   ATP + Glycine + 5-Phosphoribosylamine -> GAR + ADP + Phosphate + H+  (cytosol)
   Genes: EGQ74873.1

20. XMP:pyrophosphate phosphoribosyltransferase (rxn01544_c0), EC 2.4.2.22, 2.4.2.8
   PRPP + XAN -> PPi + H+ + XMP  (cytosol)
   Genes: EGQ75586.1

21. Xanthosine 5'-phosphate phosphohydrolase (rxn01961_c0), EC 3.1.3.5
   H2O + XMP -> Phosphate + Xanthosine  (cytosol)
   Genes: EGQ74889.1 or EGQ72732.1

22. Xanthosine:orthophosphate ribosyltransferase (rxn01649_c0), EC 2.4.2.-, 2.4.2.1
   Phosphate + Xanthosine <-> XAN + Ribose 1-phosphate  (cytosol)
   Genes: EGQ73359.1

23. inosine:phosphate alpha-D-ribosyltransferase (rxn01358_c0), EC 2.4.2.1, 2.4.2.15
   Phosphate + Inosine <-> Ribose 1-phosphate + HYXN  (cytosol)
   Genes: EGQ73359.1

24. Deoxyinosine:orthophosphate ribosyltransferase (rxn01985_c0), EC 2.4.2.1, 2.4.2.4
   Deoxyinosine + Phosphate <-> HYXN + deoxyribose-1-phosphate  (cytosol)
   Genes: EGQ73359.1

25. Deoxyadenosine:orthophosphate ribosyltransferase (rxn01859_c0), EC 2.4.2.1
   Deoxyadenosine + Phosphate <-> deoxyribose-1-phosphate + Adenine  (cytosol)
   Genes: EGQ73359.1

26. Adenosine:phosphate alpha-D-ribosyltransferase (rxn01138_c0), EC 2.4.2.1
   Phosphate + Adenosine <-> Adenine + Ribose 1-phosphate  (cytosol)
   Genes: EGQ73359.1

27. IMP:NAD+ oxidoreductase (rxn00834_c0), EC 1.1.1.205
   H2O + NAD + IMP <-> NADH + H+ + XMP  (cytosol)
   Genes: EGQ75326.1 or EGQ74529.1 or EGQ74293.1

28. 10-Formyltetrahydrofolate:5'-phosphoribosyl-5-amino-4-imidazolecarboxamide formyltransferase (rxn03137_c0), EC 2.1.2.3
   10-Formyltetrahydrofolate + AICAR <-> Tetrahydrofolate + FAICAR  (cytosol)
   Genes: EGQ73053.1

29. IMP 1,2-hydrolase (decyclizing) (rxn00832_c0), EC 2.1.2.3, 3.5.4.10
   H2O + IMP <-> FAICAR  (cytosol)
   Genes: EGQ73053.1

30. Inosine 5'-monophosphate phosphohydrolase (rxn00831_c0), EC 3.1.3.5, 3.1.3.99
   H2O + IMP -> Phosphate + Inosine  (cytosol)
   Genes: EGQ74889.1 or EGQ72732.1

31. guanosine-3',5'-bis(diphosphate) 3'-diphosphohydrolase (rxn00242_c0), EC 3.1.7.2
   Guanosine 3',5'-bis(diphosphate) + H2O -> PPi + GDP  (cytosol)
   Genes: EGQ73726.1

32. ATP:AMP phosphotransferase (rxn00097_c0), EC 2.7.4.3
   ATP + AMP + H+ <-> 2 ADP  (cytosol)
   Genes: EGQ74488.1

33. 2'-Deoxyguanosine 5'-monophosphate phosphohydrolase (rxn01445_c0), EC 3.1.3.5
   dGMP + H2O -> Deoxyguanosine + Phosphate  (cytosol)
   Genes: EGQ74889.1 or EGQ72732.1

34. 2'-Deoxyguanosine 5'-triphosphate:oxydized-thioredoxin 2'-oxidoreductase (rxn05234_c0), EC 1.17.4.2
   GTP + trdrd -> H2O + dGTP + trdox  (cytosol)
   Genes: EGQ75155.1

35. dGTP:pyruvate 2-O-phosphotransferase (rxn01354_c0), EC 2.7.1.40
   dGTP + Pyruvate <-> dGDP + Phosphoenolpyruvate + H+  (cytosol)
   Genes: EGQ73546.1 or EGQ74451.1

36. dATP:pyruvate 2-O-phosphotransferase (rxn00840_c0), EC 2.7.1.40
   Pyruvate + dATP <-> Phosphoenolpyruvate + H+ + dADP  (cytosol)
   Genes: EGQ73546.1 or EGQ74451.1

37. ATP:dAMP phosphotransferase (rxn01127_c0), EC 2.7.4.11, 2.7.4.3
   dAMP + ATP + H+ <-> ADP + dADP  (cytosol)
   Genes: EGQ74488.1

38. ATP:dADP phosphotransferase (rxn00839_c0), EC 2.7.4.6
   ATP + dADP <-> ADP + dATP  (cytosol)
   Genes: EGQ74115.1

39. ATP:(d)GMP phosphotransferase (rxn01509_c0), EC 2.7.4.12, 2.7.4.8
   ATP + H+ + dGMP <-> ADP + dGDP  (cytosol)
   Genes: EGQ73674.1

40. ATP:dGDP phosphotransferase (rxn01353_c0), EC 2.7.4.6
   ATP + dGDP <-> ADP + dGTP  (cytosol)
   Genes: EGQ74115.1

41. ATP:GDP phosphotransferase (rxn00237_c0), EC 2.7.4.6
   ATP + GDP <-> ADP + GTP  (cytosol)
   Genes: EGQ74115.1

42. Adenosine 5'-monophosphate phosphohydrolase (rxn00132_c0), EC 3.1.3.5
   H2O + AMP -> Phosphate + Adenosine  (cytosol)
   Genes: EGQ74889.1

43. Adenosine aminohydrolase (rxn01137_c0), EC 3.5.4.4
   H2O + H+ + Adenosine -> NH3 + Inosine  (cytosol)
   Genes: EGQ74432.1

44. P1,P4-bis(5'-adenosyl)-tetraphosphate adenylohydrolase (rxn00133_c0), EC 3.6.1.17, 3.6.1.61
   AppppA + H2O <-> ATP + AMP + H+  (cytosol)
   Genes: EGQ75540.1

45. ATP:IDP phosphotransferase (rxn00515_c0), EC 2.7.4.6
   IDP + ATP <-> ADP + ITP  (cytosol)
   Genes: EGQ74115.1

46. Inosine 5'-triphosphate pyrophosphohydrolase (rxn00514_c0), EC 3.6.1.-, 3.6.1.19, 3.6.1.8
   ITP + H2O -> PPi + 2 H+ + IMP  (cytosol)
   Genes: EGQ73467.1

47. ADPribose ribophosphohydrolase (rxn00775_c0), EC 3.6.1.-, 3.6.1.13, 3.6.1.21
   ADPribose + H2O -> AMP + 2 H+ + ribose-5-phosphate  (cytosol)
   Genes: EGQ73779.1

48. 2'-Deoxyadenosine 5'-diphosphate:oxidized-thioredoxin 2'-oxidoreductase (rxn05231_c0), EC 1.17.4.1
   ADP + trdrd -> H2O + dADP + trdox  (cytosol)
   Genes: EGQ75783.1 and EGQ75692.1 and EGQ75691.1

49. ATP:sulfate adenylyltransferase (rxn00379_c0), EC 2.7.7.4
   ATP + Sulfate -> PPi + APS  (cytosol)
   Genes: EGQ74108.1 or EGQ74107.1

50. GTP:pyruvate 2-O-phosphotransferase (rxn00304_c0), EC 2.7.1.40
   Pyruvate + GTP -> GDP + Phosphoenolpyruvate + H+  (cytosol)
   Genes: EGQ73546.1 or EGQ74451.1

51. ATP:GTP 3'-diphosphotransferase (rxn00303_c0), EC 2.7.6.5
   ATP + GTP -> Guanosine 5'-triphosphate,3'-diphosphate + AMP + 2 H+  (cytosol)
   Genes: EGQ73726.1

52. ATP diphosphate-lyase (cyclizing; 3',5'-cyclic-AMP-forming) (rxn00065_c0), EC 4.6.1.1
   ATP -> cAMP + PPi + H+  (cytosol)
   Genes: EGQ72821.1 or EGQ72804.1 or EGQ72765.1 or EGQ73490.1 or EGQ72718.1

53. GTP phosphohydrolase (vesicle-releasing) (rxn00241_c0), EC 3.6.1.15, 3.6.1.5, 3.6.5.1
   H2O + GTP -> Phosphate + GDP + H+  (cytosol)
   Genes: EGQ73131.1

54. 5'-Phosphoribosylformylglycinamide:L-glutamine amido-ligase (ADP-forming) (rxn03084_c0), EC 6.3.5.3
   N-Formyl-GAR + H2O + ATP + L-Glutamine -> ADP + Phosphate + L-Glutamate + H+ + 5'-Phosphoribosylformylglycinamidine  (cytosol)
   Genes: EGQ74880.1 and EGQ74878.1 and EGQ74877.1

55. 2-(Formamido)-N1-(5-phosphoribosyl)acetamidine cyclo-ligase (ADP-forming) (rxn02937_c0), EC 6.3.3.1
   5'-Phosphoribosylformylglycinamidine + ATP -> AIR + ADP + Phosphate + H+  (cytosol)
   Genes: EGQ74895.1

56. 5-amino-1-(5-phospho-D-ribosyl)imidazole:carbon-dioxide ligase (ADP-forming) (rxn05114_c0), EC 6.3.4.18
   ATP + H2CO3 + AIR -> ADP + Phosphate + H+ + 5-phosphoribosyl-5-carboxyaminoimidazole  (cytosol)
   Genes: EGQ72815.1

57. 5-carboxyamino-1-(5-phospho-D-ribosyl)imidazole carboxymutase (rxn05115_c0), EC 5.4.99.18
   5-phosphoribosyl-5-carboxyaminoimidazole <-> 5'-Phosphoribosyl-4-carboxy-5-aminoimidazole  (cytosol)
   Genes: EGQ72814.1

58. 1-(5-Phosphoribosyl)-5-amino-4-carboxyimidazole:L-aspartate ligase (ADP-forming) (rxn03147_c0), EC 6.3.2.6
   5'-Phosphoribosyl-4-carboxy-5-aminoimidazole + ATP + L-Aspartate -> SAICAR + ADP + Phosphate + H+  (cytosol)
   Genes: EGQ74874.1

59. 2'-Deoxyadenosine 5'-monophosphate phosphohydrolase (rxn01507_c0), EC 3.1.3.5
   H2O + dAMP -> Phosphate + Deoxyadenosine  (cytosol)
   Genes: EGQ74889.1 or EGQ72732.1

60. Deoxyadenosine aminohydrolase (rxn01858_c0), EC 3.5.4.4
   H2O + H+ + Deoxyadenosine -> NH3 + Deoxyinosine  (cytosol)
   Genes: EGQ74432.1

61. 2'-Deoxyguanosine 5'-diphosphate:oxidized-thioredoxin 2'-oxidoreductase (rxn05233_c0), EC 1.17.4.1
   GDP + trdrd -> H2O + dGDP + trdox  (cytosol)
   Genes: (EGQ75783.1 and EGQ75692.1 and EGQ75691.1) or EGQ75544.1 or EGQ74858.1 or EGQ75909.1

62. ATP:carbamate phosphotransferase (rxn00114_c0), EC 2.7.2.2
   ATP + CO2 + NH3 <-> ADP + 2 H+ + Carbamoylphosphate  (cytosol)
   Genes: EGQ74177.1

63. 2'-Deoxyinosine-5'-triphosphate pyrophosphohydrolase (rxn02518_c0), EC 3.6.1.-, 3.6.1.19
   dITP + H2O -> dIMP + PPi + 2 H+  (cytosol)
   Genes: EGQ73467.1

64. 2'-Deoxyadenosine 5'-triphosphate:oxydized-thioredoxin 2'-oxidoreductase (rxn05232_c0), EC 1.17.4.2
   ATP + trdrd -> H2O + dATP + trdox  (cytosol)
   Genes: EGQ75155.1

65. rxn04457 (rxn04457_c0)
   5-Hydroxy-2-oxo-4-ureido-2,5-dihydro-1H-imidazole-5-carboxylate -> (R)-Allantoin + CO2  (cytosol)